Generated by homology with MetaCyc database (JunGeng/Microbiota-D3): adenosylcobalamin biosynthesis from adenosylcobinamide-GDP I
Organism: Edwardsiella tarda
3 reactions and 3 genes.

1. nicotinate D-ribonucleotide:5,6-dimethylbenzimidazole phospho-D-ribosyltransferase;nicotinate-nucleotide--dimethylbenzimidazole phosphoribosyltransferase (DMBPPRIBOSYLTRANS-RXN), EC 2.4.2.21
   5,6-dimethylbenzimidazole + beta-nicotinate D-ribonucleotide → alpha-ribazole 5'-phosphate + nicotinate + H+  (system)
   Genes: WP_005293491.1

2. adenosyl-cobalamin-5'-phosphate synthase;adenosylcobinamide-GDP:alpha-ribazole-5-phosphate ribazoletransferase;cobalamin 5'-phosphate synthase;adenosylcobalamin synthase (COBALAMIN5PSYN-RXN), EC 2.7.8.26
   adenosylcobinamide-GDP + alpha-ribazole 5'-phosphate → adenosylcobalamin 5'-phosphate + GMP + H+  (system)
   Genes: cobS

3. adenosylcobalamine-5'-phosphate phosphatase;alpha-ribazole-5'-phosphate phosphatase;adenosylcobalamin 5'-phosphate phosphatase (RXN-8770), EC 3.1.3.73
   adenosylcobalamin 5'-phosphate + H2O → adenosylcobalamin + phosphate  (system)
   Genes: WP_005293354.1
   Evidence: PMID 12195810

Genes: WP_005293491.1, cobS, WP_005293354.1